Alanine, aspartate and glutamate metabolism in Lacticaseibacillus nasuensis JCM 17158
Subsystem of Lactobacillus nasuensis JCM 17158 (Tjmoutinho/Lactobacillus), a genome-scale metabolic model of Lacticaseibacillus nasuensis JCM 17158. It holds 11 reactions and 16 genes.
The model file names no subsystems; reactions are grouped by the subsystem or pathway that their identifiers have in BiGG, VMH, KEGG or MetaCyc, so a group may be only a fragment of its pathway.

1. Succinate-semialdehyde:NADP+ oxidoreductase, EC 1.2.1.16, 1.2.1.79
   H2O + NADP + 4-Oxobutanoate => NADPH + Succinate + 2 H+  (cytosol)
   Genes: 1291734_._3_._peg_._671 or 1291734_._3_._peg_._672

2. N-Acetyl-L-aspartate amidohydrolase, EC 3.5.1.15
   H2O + N-Acetyl-L-aspartate <=> Acetate + L-Aspartate  (cytosol)
   Genes: 1291734_._3_._peg_._1170

3. L-aspartate:L-glutamine amido-ligase (AMP-forming), EC 6.3.5.4
   H2O + ATP + L-Aspartate + L-Glutamine => PPi + AMP + L-Glutamate + 2 H+ + L-Asparagine  (cytosol)
   Genes: 1291734_._3_._peg_._2442

4. L-Glutamate:ammonia ligase (ADP-forming), EC 6.3.1.2
   ATP + NH3 + L-Glutamate => ADP + Phosphate + L-Glutamine + H+  (cytosol)
   Genes: 1291734_._3_._peg_._1005 or 1291734_._3_._peg_._1006

5. L-Glutamate:NADP+ oxidoreductase (deaminating), EC 1.4.1.3, 1.4.1.4
   H2O + NADP + L-Glutamate <=> NADPH + NH3 + 2-Oxoglutarate + H+  (cytosol)
   Genes: 1291734_._3_._peg_._2286 or 1291734_._3_._peg_._2287

6. L-Aspartate:2-oxoglutarate aminotransferase, EC 2.6.1.1
   2-Oxoglutarate + L-Aspartate <=> L-Glutamate + Oxaloacetate  (cytosol)
   Genes: 1291734_._3_._peg_._1533 or 1291734_._3_._peg_._2780 or 1291734_._3_._peg_._2781 or 1291734_._3_._peg_._2899

7. L-Aspartate:ammonia ligase (AMP-forming), EC 6.3.1.1, 6.3.5.4
   ATP + NH3 + L-Aspartate => PPi + AMP + 2 H+ + L-Asparagine  (cytosol)
   Genes: 1291734_._3_._peg_._708

8. L-Citrulline:L-aspartate ligase (AMP-forming), EC 6.3.4.5
   ATP + L-Aspartate + Citrulline <=> PPi + AMP + 2 H+ + L-Argininosuccinate  (cytosol)
   Genes: 1291734_._3_._peg_._362

9. 2-(Nomega-L-arginino)succinate arginine-lyase (fumarate-forming), EC 4.3.2.1
   L-Argininosuccinate <=> L-Arginine + Fumarate  (cytosol)
   Genes: 1291734_._3_._peg_._361

10. Succinate-semialdehyde:NAD+ oxidoreductase, EC 1.2.1.16, 1.2.1.24
   H2O + NAD + 4-Oxobutanoate => NADH + Succinate + 2 H+  (cytosol)
   Genes: 1291734_._3_._peg_._671 or 1291734_._3_._peg_._672

11. Carbon-dioxide:ammonia ligase (ADP-forming,carbamate-phosphorylating), EC 6.3.4.16, 6.3.4.16-
   H2O + 2 ATP + CO2 + NH3 <=> 2 ADP + Phosphate + 3 H+ + Carbamoylphosphate  (cytosol)
   Genes: 1291734_._3_._peg_._174